778_or_mb1_mdr_rdr_dp_mb2_lib_bz_fix (JorgeAEP/JorgeEspejel_MasterThesis): Transport, Outer Membrane
Organism: an organism or community that the file does not name
93 reactions and 16 genes.
The model file names no subsystems; reactions are grouped by the subsystem or pathway that their identifiers have in BiGG, VMH, KEGG or MetaCyc, so a group may be only a fragment of its pathway.

- 2,5-diketo-D-gluconate [extracellular space] <-> 2,5-diketo-D-gluconate [periplasm]. 2 5 diketo D gluconate transport via diffusion  extracellular to periplasm, no gene assigned.
- 2-Dehydro-D-gluconate [extracellular space] <-> 2-Dehydro-D-gluconate [periplasm]. Ketogluconate transport via diffusion  extracellular to periplasm, no gene assigned.
- 3-Methylbutanoic acid [extracellular space] <-> 3-Methylbutanoic acid [periplasm]. 3-methylbutanoic acid transport via diffusion (extracellular to periplasm), encoded by CMBLPF_00140.
- 4-Hydroxybenzaldehyde [extracellular space] <-> 4-Hydroxybenzaldehyde [periplasm]. 4-hydroxybenzaldehyde transport via diffusion (extracellular to periplasm), encoded by CMBLPF_00140.
- 4-Hydroxybenzoate [extracellular space] <-> 4-Hydroxybenzoate [periplasm]. 4-Hydroxybenzoate transport (extracellular), encoded by CMBLPF_00140.
- 4 Oxopentanoate [extracellular space] <-> 4 Oxopentanoate [periplasm]. 4 Oxopentanoate transport via diffusion, no gene assigned.
- 6 acetylthiohexanoic acid [extracellular space] -> 6 acetylthiohexanoic acid [periplasm]. 6 acetylthiohexanoic acid transport via diffusion  extracellular to periplasm, no gene assigned.
- Adenosine [extracellular space] <-> Adenosine [periplasm]. Adenosine transport via diffusion (extracellular to periplasm), no gene assigned.
- L alaninylhistidine [extracellular space] <-> L alaninylhistidine [periplasm]. L Alaninylhistidine transport via diffusion  extracellular to periplasm, no gene assigned.
- L alaninylleucine [extracellular space] <-> L alaninylleucine [periplasm]. L Alaninylleucine transport via diffusion  extracellular to periplasm, no gene assigned.
- L alaninylthreonine [extracellular space] <-> L alaninylthreonine [periplasm]. L Alaninylthreonine transport via diffusion  extracellular to periplasm, no gene assigned.
- L alaninyltryptophan [extracellular space] <-> L alaninyltryptophan [periplasm]. L Alaninyltryptophan transport via diffusion  extracellular to periplasm, no gene assigned.
- Ampicillin [extracellular space] <-> Ampicillin [periplasm]. Ampicilin transport  extracellular, no gene assigned.
- Arsenate [extracellular space] <-> Arsenate [periplasm]. Arsenate transporter (extracellular to periplasm), encoded by CMBLPF_00140.
- Beta alanylL alanine [extracellular space] <-> Beta alanylL alanine [periplasm]. Beta alanyl L alanine transport via diffusion  extracellular to periplasm, no gene assigned.
- Beta alanyl beta alanine [extracellular space] <-> Beta alanyl beta alanine [periplasm]. Beta alanyl beta alanine transport via diffusion  extracellular to periplasm, no gene assigned.
- Beta alanylL glycine [extracellular space] <-> Beta alanylL glycine [periplasm]. Beta alanyl L glycine transport via diffusion  extracellular to periplasm, no gene assigned.
- Beta alanylL leucine [extracellular space] <-> Beta alanylL leucine [periplasm]. L Histidinylglycine transport via diffusion  extracellular to periplasm, no gene assigned.
- Beta Alaninamide [extracellular space] <-> Beta Alaninamide [periplasm]. Beta Alaninamide transport via diffusion  extracellular to periplasm, no gene assigned.
- L-Carnosine [extracellular space] <-> L-Carnosine [periplasm]. L Carnosine transport via diffusion  extracellular to periplasm, no gene assigned.
- Catechol [extracellular space] <-> Catechol [periplasm]. Catechol transport via diffusion  extracellular to periplasm, no gene assigned.
- Trans-Cinnamate [extracellular space] <-> Trans-Cinnamate [periplasm]. Cinnamic acid transport  diffusion  extra organism, no gene assigned.
- Chloramphenicol [periplasm] + H+ [periplasm] -> Chloramphenicol [extracellular space] + H+ [cytosol]. Chloramphenicol transport via TolC system, encoded by (CMBLPF_00054 and CMBLPF_00055) or (CMBLPF_02343 and CMBLPF_02344) or (CMBLPF_00054 and CMBLPF_00055 and CMBLPF_01849).
- Carbon monoxide [extracellular space] <-> Carbon monoxide [periplasm]. Co transport via diffusion (extracellular to periplasm), spontaneous (no gene).
- Chromate [extracellular space] <-> Chromate [periplasm]. Cromate transport via diffusion (extracellular to periplasm), encoded by CMBLPF_00140.
- Creatinine [extracellular space] <-> Creatinine [periplasm]. Creatinine transport via diffusion  extracellular to periplasm, no gene assigned.
- Copper [extracellular space] + H+ [periplasm] -> Copper [periplasm] + H+ [cytosol]. Cupper transport via ton system  extracellular, encoded by CMBLPF_01845 and CMBLPF_01846 and CMBLPF_03106.
- Dodecanoate (n-C12:0) [extracellular space] -> Dodecanoate (n-C12:0) [periplasm]. Fatty acid (dodecanoate) transport via facilitated irreversible diffusion (extracellular to periplasm), encoded by CMBLPF_01852.
- D-Lysine [extracellular space] <-> D-Lysine [periplasm]. D lysine transport via diffusion  extracellular to periplasm, no gene assigned.
- N,N-Dimethylglycine [extracellular space] <-> N,N-Dimethylglycine [periplasm]. Dimethylglycine transport via diffusion  extracellular to periplasm, no gene assigned.
- Doxorubicin [periplasm] + H+ [periplasm] -> Doxorubicin [extracellular space] + H+ [cytosol]. Doxorubicin transport via TolC system, encoded by CMBLPF_00054 and CMBLPF_00055 and CMBLPF_01849.
- D Valine [extracellular space] <-> D Valine [periplasm]. D valine transport via diffusion  extracellular to periplasm, no gene assigned.
- L Ectoine [extracellular space] <-> L Ectoine [periplasm]. L ectoine transport via diffusion  extracellular to periplasm, no gene assigned.
- Fe(III)dicitrate [extracellular space] + H+ [periplasm] -> Fe(III)dicitrate [periplasm] + H+ [cytosol]. Ferric-dicitrate transport via ton system (extracellular), encoded by (CMBLPF_01846 and CMBLPF_03470) or (CMBLPF_01845 and CMBLPF_01846 and CMBLPF_03106).
- Ferric 2,3-dihydroxybenzoylserine [extracellular space] + H+ [periplasm] -> Ferric 2,3-dihydroxybenzoylserine [periplasm] + H+ [cytosol]. Ferric 2,3-dihydroxybenzoylserine transport via ton system (extracellular), encoded by (CMBLPF_01846 and CMBLPF_03470) or (CMBLPF_03469 and CMBLPF_03470).
- Fe-enterobactin [extracellular space] + H+ [periplasm] -> Fe-enterobactin [periplasm] + H+ [cytosol]. Fe-enterobactin transport via ton system (extracellular), encoded by (CMBLPF_01846 and CMBLPF_03470) or (CMBLPF_03469 and CMBLPF_03470) or (CMBLPF_01845 and CMBLPF_01846 and CMBLPF_02976 and CMBLPF_03106).
- Generic ferrioxamine-Fe-III [extracellular space] + H+ [periplasm] -> Generic ferrioxamine-Fe-III [periplasm] + H+ [cytosol]. Ferroxamine transport via ton system (extracellular), encoded by (CMBLPF_01846 and CMBLPF_03470) or (CMBLPF_00217 and CMBLPF_03469 and CMBLPF_03470) or (CMBLPF_01846 and CMBLPF_03470 and CMBLPF_05751) or (CMBLPF_01845 and CMBLPF_01846 and CMBLPF_03106 and CMBLPF_05751).
- Fusidic acid [periplasm] + H+ [periplasm] -> Fusidic acid [extracellular space] + H+ [cytosol]. Fusidic acid transport via TolC system, encoded by CMBLPF_00054 and CMBLPF_00055 and CMBLPF_01849.
- L glycinylglutamine [extracellular space] <-> L glycinylglutamine [periplasm]. L Glycinylglutamine transport via diffusion  extracellular to periplasm, no gene assigned.
- L glycinylglutamate [extracellular space] <-> L glycinylglutamate [periplasm]. L Histidinylglycine transport via diffusion  extracellular to periplasm, no gene assigned.
- Glycylglycine [extracellular space] <-> Glycylglycine [periplasm]. L Glycinylglycine transport via diffusion  extracellular to periplasm, no gene assigned.
- L Glycinylmethionine [extracellular space] <-> L Glycinylmethionine [periplasm]. L Glycinylmethionine transport via diffusion  extracellular to periplasm, no gene assigned.
- Glycylphenylalanine [extracellular space] <-> Glycylphenylalanine [periplasm]. L GlyPhe transport via diffusion  extracellular to periplasm, no gene assigned.
- L glycinylserine [extracellular space] <-> L glycinylserine [periplasm]. L Glycinylserine transport via diffusion  extracellular to periplasm, no gene assigned.
- Guanine [extracellular space] <-> Guanine [periplasm]. Guanine transport via diffusion (extracellular to periplasm), encoded by CMBLPF_00140.
- 3 Hydroxy 4 acetylthiobutanoic acid [periplasm] <-> 3 Hydroxy 4 acetylthiobutanoic acid [extracellular space]. S 3 Hydroxyacetylthio acid transport diffusion C40  extracellularperiplasm, no gene assigned.
- Bicarbonate [extracellular space] <-> Bicarbonate [periplasm]. Bicarbonate transport via diffusion (extracellular to periplasm), no gene assigned.
- Hexadecanoate (n-C16:0) [extracellular space] -> Hexadecanoate (n-C16:0) [periplasm]. Hexadecanoate transport via facilitated irreversible diffusion (extracellular to periplasm), encoded by CMBLPF_01852.
- Hexadecenoate (n-C16:1) [extracellular space] -> Hexadecenoate (n-C16:1) [periplasm]. Hexadecenoate transport via facilitated irreversible diffusion (extracellular to periplasm), encoded by CMBLPF_01852.
- L histidinylglycine [extracellular space] <-> L histidinylglycine [periplasm]. L Histidinylglycine transport via diffusion  extracellular to periplasm, no gene assigned.
- L histidinylhistidine [extracellular space] <-> L histidinylhistidine [periplasm]. L Histidinylhistidine transport via diffusion  extracellular to periplasm, no gene assigned.
- Heptanoate [extracellular space] -> Heptanoate [periplasm]. Heptanoate transport via diffusion  extracellular to periplasm, no gene assigned.
- Isobutyrate [extracellular space] <-> Isobutyrate [periplasm]. Isobutyrate transport via diffusion (extracellular to periplasm), encoded by CMBLPF_00140.
- Indole 3 acetate [periplasm] <-> Indole 3 acetate [extracellular space]. Indole 3 acetate transport  exterior, no gene assigned.
- Inosine [extracellular space] <-> Inosine [periplasm]. Inosine transport via diffusion (extracellular to periplasm), no gene assigned.
- L-Cysteate [extracellular space] <-> L-Cysteate [periplasm]. L-cysteate transport via ABC system  (extracellular to periplasm), encoded by CMBLPF_00140.
- Leucylleucine [extracellular space] <-> Leucylleucine [periplasm]. Leucylleucine transport via diffusion  extracellular to periplasm, no gene assigned.
- Linoleic acid (all cis C18:2) n-6 [extracellular space] -> Linoleic acid (all cis C18:2) n-6 [periplasm]. Linoleic acid  n C182  transport periplasm, no gene assigned.
- Maltohexaose [extracellular space] -> Maltohexaose [periplasm]. Maltohexaose transport via diffusion (extracellular to periplasm) irreversible, no gene assigned.
- Maltose [extracellular space] -> Maltose [periplasm]. MaltoseMaltotriose transport via diffusion (extracellular to periplasm) irreversible, no gene assigned.
- M-Xylene [extracellular space] <-> M-Xylene [periplasm]. M xylene  outer membrane porin transport, no gene assigned.
- Nonanoate [extracellular space] -> Nonanoate [periplasm]. Nonanoate transport via diffusion  extracellular to periplasm, no gene assigned.
- Octadecanoate (n-C18:0) [extracellular space] -> Octadecanoate (n-C18:0) [periplasm]. Octadecanoate transport via facilitated irreversible diffusion (extracellular to periplasm), encoded by CMBLPF_01852.
- Octadecenoate (n-C18:1) [extracellular space] -> Octadecenoate (n-C18:1) [periplasm]. Octadecenoate (n-C18:1) transport via facilitated irreversible diffusion (extracellular to periplasm), encoded by CMBLPF_01852.
- Oxalate [extracellular space] <-> Oxalate [periplasm]. Oxalate:Formate antiporter (extracellular to periplasm), encoded by CMBLPF_00140.
- Pentanesulfonate [extracellular space] <-> Pentanesulfonate [periplasm]. Pentasulfonate transport via diffusion  extracellular to periplasm, no gene assigned.
- 10 Phenyldecanoic acid [extracellular space] -> 10 Phenyldecanoic acid [periplasm]. 1  Phenyldecanoic acid transport via diffusion  extracellular to periplasm, no gene assigned.
- 7 Phenylheptanoic acid [extracellular space] -> 7 Phenylheptanoic acid [periplasm]. 7 Phenylheptanoic acid transport via diffusion  extracellular to periplasm, no gene assigned.
- 6 Phenylhexanoic acid [extracellular space] -> 6 Phenylhexanoic acid [periplasm]. 6 Phenylhexanoic transport via diffusion  extracellular to periplasm, no gene assigned.
- H+ [periplasm] + Protoheme [extracellular space] -> H+ [cytosol] + Protoheme [periplasm]. Heme ton dependend transport system  extracellular to periplasm, encoded by CMBLPF_01845 and CMBLPF_01846 and CMBLPF_03106 and CMBLPF_04881.
- 9 Phenylnonanoic acid [extracellular space] -> 9 Phenylnonanoic acid [periplasm]. 9 Phenylnonanoic acid transport via diffusion  extracellular to periplasm, no gene assigned.
- 8 Phenyloctanoic acid [extracellular space] -> 8 Phenyloctanoic acid [periplasm]. 8 Phenyloctanoic acid transport via diffusion  extracellular to periplasm, no gene assigned.
- 5 phenylvaleric acid [extracellular space] -> 5 phenylvaleric acid [periplasm]. 5 Phenylvaleric acid transport via diffusion  extracellular to periplasm, no gene assigned.
- 1-Propanol [extracellular space] <-> 1-Propanol [periplasm]. Propanol transport via diffusion (extracellular to periplasm), encoded by CMBLPF_00140.
- Pentanoate [extracellular space] <-> Pentanoate [periplasm]. Pentanoate transport via diffusion (extracellular to periplasm), encoded by CMBLPF_00140.
- Petroselaidic acid [extracellular space] -> Petroselaidic acid [periplasm]. 6E  Octadec 6 enoic acid transport via facilitated irreversible diffusion  extracellular to periplasm, no gene assigned.
- P-methyltoluene [extracellular space] <-> P-methyltoluene [periplasm]. P xylene  outer membrane porin transport, no gene assigned.
- 3 hydroxy cis myristol 7 en [periplasm] <-> 3 hydroxy cis myristol 7 en [extracellular space]. R 3 Hydroxy acid transport diffusion C141  extracellularperiplasm, no gene assigned.
- 3 Hydroxy 10 phenyldecanoic acid [periplasm] <-> 3 Hydroxy 10 phenyldecanoic acid [extracellular space]. R 3 Hydroxyphenyl acid transport diffusion C100  extracellularperiplasm, no gene assigned.
- 3 Hydroxy 7 phenylheptanoic acid [periplasm] <-> 3 Hydroxy 7 phenylheptanoic acid [extracellular space]. R 3 Hydroxyphenyl acid transport diffusion C70  extracellularperiplasm, no gene assigned.
- 3 Hydroxy 8 phenyloctanoic acid [periplasm] <-> 3 Hydroxy 8 phenyloctanoic acid [extracellular space]. R 3 Hydroxyphenyl acid transport diffusion C80  extracellularperiplasm, no gene assigned.
- 3 Hydroxy 9 phenylnonanoic acid [periplasm] <-> 3 Hydroxy 9 phenylnonanoic acid [extracellular space]. R 3 Hydroxyphenyl acid transport diffusion C90  extracellularperiplasm, no gene assigned.
- H+ [periplasm] + Salmochelin-S4-Fe-III [extracellular space] -> H+ [cytosol] + Salmochelin-S4-Fe-III [periplasm]. Salmochelin S4 Fe III transport via ton system extracellular, encoded by CMBLPF_01846 and CMBLPF_03470.
- H+ [periplasm] + Siroheme [extracellular space] -> H+ [cytosol] + Siroheme [periplasm]. Siroheme ton dependend transport system  extracellular to periplasm, encoded by CMBLPF_01845 and CMBLPF_01846 and CMBLPF_03106 and CMBLPF_04881.
- 2 4 6 Trinitrotoluene [extracellular space] -> 2 4 6 Trinitrotoluene [periplasm]. Trinitrotoluene transport via diffusion  extracellular to periplasm  irreversible, no gene assigned.
- Toluene [extracellular space] <-> Toluene [periplasm]. Toluene  outer membrane porin transport, encoded by CMBLPF_00140.
- Tetradecanoate (n-C14:0) [extracellular space] -> Tetradecanoate (n-C14:0) [periplasm]. Tetradecanoate transport via facilitated irreversible diffusion (extracellular to periplasm), encoded by CMBLPF_01852.
- Tetradecenoate (n-C14:1) [extracellular space] -> Tetradecenoate (n-C14:1) [periplasm]. Tetradecenoate transport via facilitated irreversible diffusion (extracellular to periplasm), encoded by CMBLPF_01852.
- H+ [periplasm] + Tetracycline [periplasm] -> H+ [cytosol] + Tetracycline [extracellular space]. Tetracycline transport via TolC system, encoded by (CMBLPF_00054 and CMBLPF_00055) or (CMBLPF_02343 and CMBLPF_02344) or (CMBLPF_00054 and CMBLPF_00055 and CMBLPF_01849).
- Uridine [extracellular space] <-> Uridine [periplasm]. Uridine transport via diffusion (extracellular to periplasm), no gene assigned.
- Vanillate [extracellular space] <-> Vanillate [periplasm]. Vanillate transport via diffusion  extracellular to periplasm, no gene assigned.
- Novobiocin [extracellular space] <-> Novobiocin [periplasm]. Novobiocin transport via diffusion (extracellular to periplasm), spontaneous (no gene).
- H+ [periplasm] + Novobiocin [periplasm] -> H+ [cytosol] + Novobiocin [extracellular space]. Novobiocin transport via TolC system, encoded by CMBLPF_00054 and CMBLPF_00055 and CMBLPF_01849.

Genes: CMBLPF_00140, CMBLPF_00054, CMBLPF_00055, CMBLPF_02343, CMBLPF_02344, CMBLPF_01849, CMBLPF_01845, CMBLPF_01846, CMBLPF_03106, CMBLPF_01852, CMBLPF_03470, CMBLPF_03469, CMBLPF_02976, CMBLPF_00217, CMBLPF_05751, CMBLPF_04881